KBase model GCF_000018285.1: genome-scale metabolic model of Shewanella pealeana ATCC 700345

The model has 1241 reactions, 1104 metabolites and 855 genes. Metabolites by compartment: cytosol 1020, extracellular space 84.
The model file names no subsystems; reactions are grouped by the subsystem or pathway that their identifiers have in BiGG, VMH, KEGG or MetaCyc, so a group may be only a fragment of its pathway.

Subsystems (reactions, genes):
- Reactions with no subsystem: 216, 199
- Glycerophospholipid metabolism: 105, 18
- Exchange and demand reactions: 86, 0
- Purine metabolism: 64, 48
- Pyrimidine metabolism: 60, 47
- Transport: 47, 58
- Arginine and proline metabolism: 30, 26
- Fatty acid biosynthesis: 28, 19
- Porphyrin and chlorophyll metabolism: 26, 21
- Glycine, serine and threonine metabolism: 25, 31
- Valine, leucine and isoleucine degradation: 24, 28
- Transport, Inner Membrane: 24, 32
- Glycolysis / Gluconeogenesis: 19, 28
- Oxidative Phosphorylation: 19, 42
- Phenylalanine, tyrosine and tryptophan biosynthesis: 19, 18
- Fatty acid elongation: 18, 13
- Ubiquinone and other terpenoid-quinone biosynthesis: 18, 19
- Lipopolysaccharide biosynthesis: 18, 13
- Alanine, aspartate and glutamate metabolism: 16, 24
- Amino sugar and nucleotide sugar metabolism: 16, 16
- Pentose phosphate pathway: 16, 15
- Folate biosynthesis: 15, 16
- Cysteine and methionine metabolism: 15, 16
- Histidine metabolism: 15, 16
- Vitamin B6 metabolism: 12, 10
- Citrate cycle (TCA cycle): 12, 10
- Pantothenate and CoA biosynthesis: 12, 10
- Terpenoid backbone biosynthesis: 12, 8
- Pyruvate metabolism: 12, 17
- Nicotinate and nicotinamide metabolism: 11, 15
- Propanoate metabolism: 11, 10
- Valine, leucine and isoleucine biosynthesis: 10, 8
- Lipopolysaccharide Biosynthesis / Recycling: 10, 0
- Riboflavin metabolism: 9, 8
- Lysine biosynthesis: 9, 6
- Glyoxylate and dicarboxylate metabolism: 9, 18
- Inorganic Ion Transport and Metabolism: 8, 14
- One carbon pool by folate: 8, 6
- Peptidoglycan biosynthesis: 7, 4
- Fatty Acid Degradation: 7, 19
- Cofactor and Prosthetic Group Biosynthesis: 6, 9
- Phenylalanine metabolism: 6, 9
- Glutathione metabolism: 5, 15
- Streptomycin biosynthesis: 5, 7
- Pentose and glucuronate interconversions: 5, 5
- beta-Alanine metabolism: 5, 13
- Thiamine metabolism: 5, 3
- Nitrogen metabolism: 4, 6
- Sulfur metabolism: 4, 4
- Galactose metabolism: 4, 5
- Carbon fixation in photosynthetic organisms: 3, 3
- D-Glutamine and D-glutamate metabolism: 3, 3
- Biotin metabolism: 3, 3
- Glycerolipid metabolism: 3, 8
- Starch and sucrose metabolism: 2, 2
- Cysteine Metabolism: 2, 4
- glycerol-3-phosphate to cytochrome bo oxidase electron transfer: 2, 1
- Transport, extracellular: 2, 1
- Fructose and mannose metabolism: 2, 2
- Taurine and hypotaurine metabolism: 2, 2
- Transport, Vacuolar: 2, 3
- Inositol phosphate metabolism: 2, 1
- Methane metabolism: 2, 2
- superpathway of chorismate metabolism: 2, 1
- Lysine degradation: 2, 5
- Citric Acid Cycle: 2, 8
- Lipid A-core biosynthesis (E. coli K-12): 2, 1
- Butanoate metabolism: 2, 8
- adenosylcobalamin biosynthesis II (aerobic): 2, 2
- D-Alanine metabolism: 2, 1
- aerobic respiration I (cytochrome c): 2, 11
- Synthesis and degradation of ketone bodies: 2, 3
- L-carnitine degradation I: 2, 2
- long-chain fatty acid activation: 2, 6
- Biosynthesis of siderophore group nonribosomal peptides: 1, 2
- S-adenosyl-L-methionine cycle I: 1, 1
- Alternate Carbon Metabolism: 1, 1
- superpathway of (Kdo)2-lipid A biosynthesis: 1, 1
- (aminomethyl)phosphonate degradation: 1, 1
- Purine and Pyrimidine Biosynthesis: 1, 1
- Cyanoamino acid metabolism: 1, 1
- Teichoic acid biosynthesis: 1, 1
- superpathway of phospholipid biosynthesis I (bacteria): 1, 3
- Peptidoglycan Metabolism: 1, 1
- Tyrosine metabolism: 1, 1
- Transport, periplasmatic: 1, 1
- superoxide radicals degradation: 1, 1
- choline-O-sulfate degradation: 1, 1
- Oxidoreduction of electron transfer metabolites: 1, 4
- rubber biosynthesis: 1, 1
- Alanine and Aspartate Metabolism: 1, 1
- Lipids: 1, 5
- heterolactic fermentation: 1, 1
- ATP biosynthesis: 1, 5
- superpathway of methylglyoxal degradation: 1, 1
- ophiobolin F biosynthesis: 1, 1
- Quinone Biosynthesis: 1, 1
- Selenocompound metabolism: 1, 1
- pyruvate fermentation to hexanol (engineered): 1, 5
- Methionine and cysteine metabolism: 1, 1
- L-valine degradation I: 1, 1
- Valine, leucine, and isoleucine metabolism: 1, 3
- Carbon fixation pathways in prokaryotes: 1, 8
- superpathway of cytosolic glycolysis (plants), pyruvate dehydrogenase and TCA cycle: 1, 2
- Channel-type facilitator: 1, 4
- Nucleotide Metabolism: 1, 1
- Aminobenzoate degradation: 1, 5
- superpathway of histidine, purine, and pyrimidine biosynthesis: 1, 1
- Transport, Outer Membrane Porin: 1, 2
- Respiration: 1, 1
- superpathway of purine nucleotides de novo biosynthesis II: 1, 1
- Benzoate degradation: 1, 1
- pentose phosphate pathway (oxidative branch) I: 1, 1
- Fatty acid activation: 1, 6
- Fatty acid synthesis: 1, 0
- L-lysine biosynthesis I: 1, 0

Biomass reaction GramNegativeBiomass auto biomass: 35.5403 H2O + 40.1102 ATP + 0.00309647 NAD + 0.00309647 NADP + 0.00309647 CoA + 0.00309647 FAD + 0.00309647 Pyridoxal phosphate + 0.00309647 S-Adenosyl-L-methionine + 0.219088 L-Glutamate + 0.00309647 Heme + 0.00309647 Mn2+ + 0.50987 Glycine + 0.00309647 Zn2+ + 0.427934 L-Alanine + 0.135407 GTP + 0.285438 L-Lysine + 0.200831 L-Aspartate + 0.00309647 GSH + 0.00309647 Sulfate + 0.246697 L-Arginine + 0.0841036 CTP + 0.219088 L-Glutamine + 0.179456 L-Serine + 0.00309647 TPP + 0.00309647 Cu2+ + 0.127801 L-Methionine + 0.0908319 UTP + 0.00309647 Ca2+ + 0.0472019 L-Tryptophan + 0.154519 L-Phenylalanine + 0.120677 L-Tyrosine + 0.0761465 L-Cysteine + 0.00309647 Tetrahydrofolate + 0.00309647 Cl- + 0.375389 L-Leucine + 0.0177198 dATP + 0.00309647 Putrescine + 0.0792636 L-Histidine + 0.184355 L-Proline + 0.200831 L-Asparagine + 0.00309647 Co2+ + 0.352233 L-Valine + 0.211073 L-Threonine + 0.00309647 Calomide + 0.00309647 10-Formyltetrahydrofolate + 0.00309647 K+ + 0.00309647 Riboflavin + 0.0143233 dGTP + 0.00309647 Mg + 0.00309647 Spermidine + 0.241799 L-Isoleucine + 0.00309647 5-Methyltetrahydrofolate + 0.0143233 dCTP + 0.0177198 TTP + 0.00309647 Siroheme + 0.0250106 Bactoprenyl diphosphate + 0.00309647 Fe2+ + 0.00309647 fe3 + 0.00309647 ACP + 0.00309647 2-Demethylmenaquinone 8 + 0.0250106 core oligosaccharide lipid A + 0.00309647 Menaquinone 8 + 0.010648 phosphatidylethanolamine dioctadecanoyl + 0.010648 Phosphatidylglycerol dioctadecanoyl + 0.00309647 Ubiquinone-8 + 0.0250106 Peptidoglycan polymer (n subunits) + 0.010648 Diisoheptadecanoylphosphatidylethanolamine + 0.010648 Dianteisoheptadecanoylphosphatidylethanolamine + 0.010648 Diisoheptadecanoylphosphatidylglycerol + 0.010648 Dianteisoheptadecanoylphosphatidylglycerol + 0.010648 Stearoylcardiolipin (B. subtilis) + 0.010648 Isoheptadecanoylcardiolipin (B. subtilis) + 0.010648 Anteisoheptadecanoylcardiolipin (B. subtilis) + Protein biosynthesis + DNA replication + RNA transcription => 40 ADP + 39.9969 Phosphate + 0.484604 PPi + 40 H+ + 0.00309647 Dimethylbenzimidazole + 0.00309647 Cobinamide + Biomass + 0.00309647 apo-ACP + 0.0250106 Peptidoglycan polymer (n-1 subunits)